One subsystem of Carnobacterium_maltaromaticum_A39_bc83__testmultiplegenomes.RAST.fbamodel (TheMEMOLab/SalmonMicrobialGenomeAtlas_SMGA), a genome-scale metabolic model of Carnobacterium maltaromaticum: 6 reactions and 11 genes.
The model file names no subsystems; reactions are grouped by the subsystem or pathway that their identifiers have in BiGG, VMH, KEGG or MetaCyc, so a group may be only a fragment of its pathway.

- L-ribulose-5-phosphate <=> D-Xylulose5-phosphate in the cytosol_0. L-ribulose-5-phosphate 4-epimerase (EC 5.1.3.4), encoded by Carnobacterium_maltaromaticum_A39_bc83__testmultiplegenomes.RAST.CDS.1611 or Carnobacterium_maltaromaticum_A39_bc83__testmultiplegenomes.RAST.CDS.1610.
- UTP + Glucose-1-phosphate => PPi + UDP-glucose in the cytosol_0. UTP:alpha-D-glucose-1-phosphate uridylyltransferase (EC 2.7.7.9), encoded by Carnobacterium_maltaromaticum_A39_bc83__testmultiplegenomes.RAST.CDS.2998 or Carnobacterium_maltaromaticum_A39_bc83__testmultiplegenomes.RAST.CDS.2815.
- H2O + 2 NAD + UDP-glucose <=> 2 NADH + 3 H+ + UDPglucuronate in the cytosol_0. UDP glucose NAD plus 6 oxidoreductase (EC 1.1.1.22), encoded by Carnobacterium_maltaromaticum_A39_bc83__testmultiplegenomes.RAST.CDS.3439 or Carnobacterium_maltaromaticum_A39_bc83__testmultiplegenomes.RAST.CDS.3438.
- H+ + 3-keto-L-gulonate-6-phosphate => CO2 + L-Xylulose 5-phosphate in the cytosol_0. 3-dehydro-L-gulonate-6-phosphate carboxy-lyase (EC 4.1.1.85), encoded by Carnobacterium_maltaromaticum_A39_bc83__testmultiplegenomes.RAST.CDS.1608 or Carnobacterium_maltaromaticum_A39_bc83__testmultiplegenomes.RAST.CDS.1607.
- L-ribulose-5-phosphate <=> L-Xylulose 5-phosphate in the cytosol_0. L-ribulose-5-phosphate 3-epimerase (EC 5.-.-.-, 5.1.3.1, 5.1.3.22), encoded by Carnobacterium_maltaromaticum_A39_bc83__testmultiplegenomes.RAST.CDS.1609.
- NADP + L-Lyxitol <=> NADPH + H+ + L-Arabinose in the cytosol_0. L-Arabitol:NADP+ 1-oxidoreductase (EC 1.1.1.21), encoded by Carnobacterium_maltaromaticum_A39_bc83__testmultiplegenomes.RAST.CDS.1270 or Carnobacterium_maltaromaticum_A39_bc83__testmultiplegenomes.RAST.CDS.3934.

Subsystem: Pentose and glucuronate interconversions